Alternate Carbon Metabolism in an organism or community that the file does not name
Subsystem of 4B03 (sirno/niche_expansion_data), a genome-scale metabolic model of an organism or community that the file does not name. It holds 92 reactions and 81 genes.
The model file names no subsystems; reactions are grouped by the subsystem or pathway that their identifiers have in BiGG, VMH, KEGG or MetaCyc, so a group may be only a fragment of its pathway.

reaction | equation | compartment | EC | gene rule | PMID
Arabinose-5-phosphate isomerase | D-Ribulose 5-phosphate <-> D-Arabinose 5-phosphate | cytosol | 5.3.1.13 | SEED_fig_6666666_336698_peg_3133 | -
Alpha-amylase | 1,4-alpha-D-glucan -> Maltohexaose | cytosol | - | SEED_fig_6666666_336698_peg_241 | -
Amylomaltase (maltohexaose) | Maltose + Maltohexaose -> D-Glucose + Maltoheptaose | cytosol | 2.4.1.25 | SEED_fig_6666666_336698_peg_2806 | -
Maltodextrin glucosidase (maltoheptaose) | H2O + Maltoheptaose -> D-Glucose + Maltohexaose | cytosol | 3.2.1.20 | SEED_fig_6666666_336698_peg_2664 or SEED_fig_6666666_336698_peg_2839 or SEED_fig_6666666_336698_peg_3737 | -
Maltodextrin glucosidase (maltohexaose) | H2O + Maltohexaose -> D-Glucose + Maltopentaose | cytosol | 3.2.1.20 | SEED_fig_6666666_336698_peg_2664 or SEED_fig_6666666_336698_peg_2839 or SEED_fig_6666666_336698_peg_3737 | -
Amylomaltase (maltopentaose) | Maltose + Maltopentaose -> D-Glucose + Maltohexaose | cytosol | 2.4.1.25 | SEED_fig_6666666_336698_peg_2806 | -
Maltodextrin phosphorylase (maltohexaose) | Maltohexaose + Phosphate <-> D-Glucose 1-phosphate + Maltopentaose | cytosol | 2.4.1.1 | SEED_fig_6666666_336698_peg_1401 | -
Maltodextrin phosphorylase (maltopentaose) | Maltopentaose + Phosphate <-> D-Glucose 1-phosphate + Maltotetraose | cytosol | 2.4.1.1 | SEED_fig_6666666_336698_peg_1401 | -
Maltodextrin phosphorylase (maltoheptaose) | Maltoheptaose + Phosphate <-> D-Glucose 1-phosphate + Maltohexaose | cytosol | 2.4.1.1 | SEED_fig_6666666_336698_peg_1401 | -
Phosphoglucomutase | D-Glucose 1-phosphate <-> D-Glucose 6-phosphate | cytosol | 5.4.2.5 | SEED_fig_6666666_336698_peg_133 or SEED_fig_6666666_336698_peg_143 or SEED_fig_6666666_336698_peg_1455 or SEED_fig_6666666_336698_peg_1604 | -
UDPglucose--hexose-1-phosphate uridylyltransferase | Alpha-D-Galactose 1-phosphate + UDPglucose <-> D-Glucose 1-phosphate + UDPgalactose | cytosol | 2.7.7.12 | SEED_fig_6666666_336698_peg_4054 | -
UDPglucose 4-epimerase | UDPglucose <-> UDPgalactose | cytosol | 5.1.3.2 | SEED_fig_6666666_336698_peg_3987 | -
Amylomaltase (maltotetraose) | Maltose + Maltotetraose -> D-Glucose + Maltopentaose | cytosol | 2.4.1.25 | SEED_fig_6666666_336698_peg_2806 | -
Maltodextrin glucosidase (maltopentaose) | H2O + Maltopentaose -> D-Glucose + Maltotetraose | cytosol | 3.2.1.74 | SEED_fig_6666666_336698_peg_2664 or SEED_fig_6666666_336698_peg_2839 or SEED_fig_6666666_336698_peg_3737 | -
Maltodextrin glucosidase (maltotetraose) | H2O + Maltotetraose -> D-Glucose + Maltotriose | cytosol | - | SEED_fig_6666666_336698_peg_2664 or SEED_fig_6666666_336698_peg_2839 or SEED_fig_6666666_336698_peg_3737 | -
Amylomaltase (maltotriose) | Maltose + Maltotriose -> D-Glucose + Maltotetraose | cytosol | 2.4.1.25 | SEED_fig_6666666_336698_peg_2806 | -
Maltodextrin glucosidase (maltotriose) | H2O + Maltotriose -> D-Glucose + Maltose | cytosol | 3.2.1.20 | SEED_fig_6666666_336698_peg_2664 or SEED_fig_6666666_336698_peg_2839 or SEED_fig_6666666_336698_peg_3737 | -
Maltose trehalose isomerase | Trehalose <-> Maltose | cytosol | 5.4.99.16 | SEED_fig_6666666_336698_peg_101 or SEED_fig_6666666_336698_peg_368 | -
Alpha-amylase (periplasm) | 1,4-alpha-D-glucan -> Maltohexaose | periplasm | - | SEED_fig_6666666_336698_peg_2841 | -
N-acetylmuramate 6-phosphate hydrolase | N-acetylmuramate 6-phosphate + H2O -> N-Acetyl-D-glucosamine 6-phosphate + D-Lactate | cytosol | 4.2.1.126 | SEED_fig_6666666_336698_peg_255 | -
N-acetylglucosamine-6-phosphate deacetylase | N-Acetyl-D-glucosamine 6-phosphate + H2O -> Acetate + D-Glucosamine 6-phosphate | cytosol | 3.5.1.25 | SEED_fig_6666666_336698_peg_2017 or SEED_fig_6666666_336698_peg_528 | -
Adenosine hydrolase | Adenosine + H2O -> Adenine + D-Ribose | cytosol | 3.2.2.8 | SEED_fig_6666666_336698_peg_514 | -
Ribokinase | ATP + D-Ribose -> ADP + H+ + Alpha-D-Ribose 5-phosphate | cytosol | 2.7.1.15 | SEED_fig_6666666_336698_peg_515 | -
Alcohol dehydrogenase (methanol) | Methanol + Nicotinamide adenine dinucleotide <-> Formaldehyde + H+ + Nicotinamide adenine dinucleotide - reduced | cytosol | 1.1.1.244 | SEED_fig_6666666_336698_peg_3075 | -
Alcohol dehydrogenase (glycerol) | D-Glyceraldehyde + H+ + Nicotinamide adenine dinucleotide - reduced <-> Glycerol + Nicotinamide adenine dinucleotide | cytosol | 1.1.1.72 | SEED_fig_6666666_336698_peg_1012 or SEED_fig_6666666_336698_peg_2443 or SEED_fig_6666666_336698_peg_2773 | -
Glycerol kinase | ATP + Glycerol -> ADP + Glycerol 3-phosphate + H+ | cytosol | 2.7.1.30 | SEED_fig_6666666_336698_peg_3574 | -
Glycerol-3-phosphate dehydrogenase (NADP) | Glycerol 3-phosphate + Nicotinamide adenine dinucleotide phosphate <-> Dihydroxyacetone phosphate + H+ + Nicotinamide adenine dinucleotide phosphate - reduced | cytosol | 1.1.1.94 | SEED_fig_6666666_336698_peg_312 | -
Alkaline phosphatase | Dihydroxyacetone phosphate + H2O -> Dihydroxyacetone + Phosphate | cytosol | 3.1.3.2 | SEED_fig_6666666_336698_peg_804 | -
Dihydroxyacetone phosphotransferase | Dihydroxyacetone + Phosphoenolpyruvate -> Dihydroxyacetone phosphate + Pyruvate | cytosol | 2.7.1.121 | SEED_fig_6666666_336698_peg_1482 | -
Tagatose-bisphosphate aldolase | D-Tagatose 1,6-biphosphate <-> Dihydroxyacetone phosphate + Glyceraldehyde 3-phosphate | cytosol | 4.1.2.40 | - | -
2-dehydro-3-deoxy-6-phosphogalactonate aldolase | 2-Dehydro-3-deoxy-D-galactonate 6-phosphate <-> Glyceraldehyde 3-phosphate + Pyruvate | cytosol | 4.1.2.55 | SEED_fig_6666666_336698_peg_728 | -
Methylisocitrate lyase | Methylisocitrate <-> Pyruvate + Succinate | cytosol | 4.1.3.30 | SEED_fig_6666666_336698_peg_3359 | -
3-oxoacid CoA-transferase (Succinyl-CoA: 3-methylbutanoate) | Succinyl-CoA + 3-Methylbutanoic acid <-> Succinate + Isovaleryl-CoA | cytosol | - | - | -
4-methyl-2-oxopentaoate dehydrogenase (ferredoxin) | 4-Methyl-2-oxopentanoate + Coenzyme A + Ferredoxin (oxidized form 4:2) <-> CO2 + H+ + Isovaleryl-CoA + Ferredoxin (reduced form 4:2) | cytosol | - | - | -
Alcohol dehydrogenase (butanol) | Nicotinamide adenine dinucleotide + Butanol <-> Butanal + H+ + Nicotinamide adenine dinucleotide - reduced | cytosol | 1.1.1, 1.1.1.- | SEED_fig_6666666_336698_peg_2443 or SEED_fig_6666666_336698_peg_3075 | -
Aldehyde dehydrogenase (butanal, NAD) | Butanal + H2O + Nicotinamide adenine dinucleotide -> Butyrate (n-C4:0) + 2 H+ + Nicotinamide adenine dinucleotide - reduced | cytosol | - | SEED_fig_6666666_336698_peg_437 | -
Acetyl-CoA:butyrate-CoA transferase | Acetyl-CoA + Butyrate (n-C4:0) -> Acetate + Butanoyl-CoA | cytosol | 2.8.3.8 | SEED_fig_6666666_336698_peg_2554 | -
Fatty acid oxidation (Butanoyl-CoA ) | Butanoyl-CoA + Flavin adenine dinucleotide oxidized + H2O + Nicotinamide adenine dinucleotide -> Acetoacetyl-CoA + Flavin adenine dinucleotide reduced + H+ + Nicotinamide adenine dinucleotide - reduced | cytosol | - | SEED_fig_6666666_336698_peg_1516 and SEED_fig_6666666_336698_peg_23 | -
Aldehyde dehydrogenase (propanal, NADP) | H2O + Nicotinamide adenine dinucleotide phosphate + Propanal -> 2 H+ + Nicotinamide adenine dinucleotide phosphate - reduced + Propionate (n-C3:0) | cytosol | - | SEED_fig_6666666_336698_peg_594 | -
Acetate-CoA ligase (ADP-forming) | ATP + Coenzyme A + Propionate (n-C3:0) -> ADP + Phosphate + Propanoyl-CoA | cytosol | 6.2.1.13 | SEED_fig_6666666_336698_peg_1168 | -
2-methylcitrate synthase | H2O + Oxaloacetate + Propanoyl-CoA -> 2-Methylcitrate + Coenzyme A + H+ | cytosol | 2.3.3.5 | SEED_fig_6666666_336698_peg_3358 | -
2-methylcitrate dehydratase | 2-Methylcitrate -> Cis-2-Methylaconitate + H2O | cytosol | 4.2.1.79 | - | -
2-methylisocitrate dehydratase | Cis-2-Methylaconitate + H2O <-> Methylisocitrate | cytosol | 4.2.1.99 | SEED_fig_6666666_336698_peg_3069 or SEED_fig_6666666_336698_peg_3195 or SEED_fig_6666666_336698_peg_3357 | -
Phosphate acetyltransferase | Phosphate + Propanoyl-CoA -> Coenzyme A + Propanoyl phosphate | cytosol | 2.3.1.8 | SEED_fig_6666666_336698_peg_3927 | -
Propionate kinase | ADP + Propanoyl phosphate <-> ATP + Propionate (n-C3:0) | cytosol | 2.7.2.15 | - | -
Allantoate amidohydrolase | Allantoate + 2 H+ + 2 H2O -> CO2 + 2 Ammonium + (-)-Ureidoglycolate | cytosol | 3.5.3.9 | SEED_fig_6666666_336698_peg_3485 | -
L-fucose isomerase | D Arabinose <-> D-Ribulose | cytosol | 5.3.1.3 | SEED_fig_6666666_336698_peg_4004 | -
3,5-cyclic-nucleotide phosphodiesterase | H2O + Cyclic diguanosine monophosphate -> H+ + 5-Phosphoguanylyl(3->5)guanosine | cytosol | - | SEED_fig_6666666_336698_peg_1365 or SEED_fig_6666666_336698_peg_1861 or SEED_fig_6666666_336698_peg_1979 or SEED_fig_6666666_336698_peg_2138 or SEED_fig_6666666_336698_peg_2348 or SEED_fig_6666666_336698_peg_2511 or SEED_fig_6666666_336698_peg_2768 or SEED_fig_6666666_336698_peg_3206 or SEED_fig_6666666_336698_peg_3912 | -
Cytidine hydrolase | Cytidine + H2O -> Cytosine + D-Ribose | cytosol | 3.2.2.8 | SEED_fig_6666666_336698_peg_514 | -
2,4-dihydroxyhept-2-ene-1,7-dioic acid aldolase | 2,4-Dihydroxyhept-2-enedioate -> Pyruvate + Succinic semialdehyde | cytosol | 4.1.2.52 | SEED_fig_6666666_336698_peg_1256 | -
Deoxyribokinase | ATP + Deoxyribose -> 2-Deoxy-D-ribose 5-phosphate + ADP + H+ | cytosol | 2.7.1.15 | SEED_fig_6666666_336698_peg_515 | -
Deoxyribose-phosphate aldolase | 2-Deoxy-D-ribose 5-phosphate -> Acetaldehyde + Glyceraldehyde 3-phosphate | cytosol | 4.1.2.4 | - | -
Aldehyde dehydrogenase (acetaldehyde, NAD) | Acetaldehyde + H2O + Nicotinamide adenine dinucleotide -> Acetate + 2 H+ + Nicotinamide adenine dinucleotide - reduced | cytosol | 1.2.1.5 | SEED_fig_6666666_336698_peg_265 or SEED_fig_6666666_336698_peg_437 or SEED_fig_6666666_336698_peg_594 | -
Aldehyde dehydrogenase (acetaldehyde, NADP) | Acetaldehyde + H2O + Nicotinamide adenine dinucleotide phosphate -> Acetate + 2 H+ + Nicotinamide adenine dinucleotide phosphate - reduced | cytosol | 1.2.1.5 | SEED_fig_6666666_336698_peg_594 | -
Fructose-1-phosphate kinase | ATP + D-Fructose 1-phosphate -> ADP + D-Fructose 1,6-bisphosphate + H+ | cytosol | 2.7.1.56 | - | -
Glycerol-2-phosphate phosphatase | Glycerol 2-phosphate + H2O -> Glycerol + Phosphate | cytosol | 3.1.3.19 | SEED_fig_6666666_336698_peg_779 | -
Galactonate dehydratase | D-Galactonate -> 2-Dehydro-3-deoxy-D-galactonate + H2O | cytosol | 4.2.1.6 | SEED_fig_6666666_336698_peg_1308 or SEED_fig_6666666_336698_peg_728 | -
2-dehydro-3-deoxygalactonokinase | 2-Dehydro-3-deoxy-D-galactonate + ATP -> 2-Dehydro-3-deoxy-D-galactonate 6-phosphate + ADP + H+ | cytosol | 2.7.1.58 | SEED_fig_6666666_336698_peg_727 | -
A-galactosidase (melibiose) | H2O + Melibiose -> D-Galactose + D-Glucose | cytosol | 3.2.1.22 | SEED_fig_6666666_336698_peg_2664 or SEED_fig_6666666_336698_peg_4045 | -
Galactokinase | ATP + D-Galactose <-> ADP + Alpha-D-Galactose 1-phosphate + H+ | cytosol | 2.7.1.6 | SEED_fig_6666666_336698_peg_4053 | -
Galactitol-1-phosphate dehydrogenase | Galactitol 1-phosphate + Nicotinamide adenine dinucleotide <-> H+ + Nicotinamide adenine dinucleotide - reduced + D-Tagatose 6-phosphate | cytosol | 1.1.1.251, 1.1.1. | SEED_fig_6666666_336698_peg_3538 | -
Phosphofructokinase | ATP + D-Tagatose 6-phosphate -> ADP + H+ + D-Tagatose 1,6-biphosphate | cytosol | 2.7.1.56 | SEED_fig_6666666_336698_peg_2576 | -
Gluconokinase | ATP + D-Gluconate -> 6-Phospho-D-gluconate + ADP + H+ | cytosol | 2.7.1.12 | SEED_fig_6666666_336698_peg_1270 | -
Glucuronate isomerase (D-glucuronate) | D-Glucuronate <-> D-Fructuronate | cytosol | 5.3.1.12 | - | -
Mannonate oxidoreductase | D-Mannonate + Nicotinamide adenine dinucleotide <-> D-Fructuronate + H+ + Nicotinamide adenine dinucleotide - reduced | cytosol | 1.1.1.57 | SEED_fig_6666666_336698_peg_2160 | -
Hexokinase (D-mannose:ATP) | ATP + D-Mannose -> ADP + H+ + D-Mannose 6-phosphate | cytosol | 2.7.1.7 | - | -
Phosphomannomutase | D-Mannose 1-phosphate <-> D-Mannose 6-phosphate | cytosol | 5.4.2.8 | SEED_fig_6666666_336698_peg_2201 | -
Hydroxypyruvate isomerase | Hydroxypyruvate <-> 2-Hydroxy-3-oxopropanoate | cytosol | 5.3.1.22 | SEED_fig_6666666_336698_peg_3079 | -
Tartronate semialdehyde reductase | 2-Hydroxy-3-oxopropanoate + H+ + Nicotinamide adenine dinucleotide - reduced <-> (R)-Glycerate + Nicotinamide adenine dinucleotide | cytosol | 1.1.1.60 | SEED_fig_6666666_336698_peg_2591 or SEED_fig_6666666_336698_peg_2941 | -
Hydroxypyruvate reductase (NADH) | H+ + Hydroxypyruvate + Nicotinamide adenine dinucleotide - reduced -> (R)-Glycerate + Nicotinamide adenine dinucleotide | cytosol | 1.1.1.81 | SEED_fig_6666666_336698_peg_1832 or SEED_fig_6666666_336698_peg_2852 | -
Ketoinositol reductase | Myo-Inositol + Nicotinamide adenine dinucleotide phosphate <-> H+ + Nicotinamide adenine dinucleotide phosphate - reduced + 2-Inosose | cytosol | - | SEED_fig_6666666_336698_peg_2029 | -
B-galactosidase | H2O + Lactose -> D-Galactose + D-Glucose | cytosol | 3.2.1.23 | SEED_fig_6666666_336698_peg_2656 or SEED_fig_6666666_336698_peg_3607 | -
B-galactosidase | H2O + Lactose -> D-Galactose + D-Glucose | periplasm | 3.2.1.23 | SEED_fig_6666666_336698_peg_2656 | -
Lactaldehyde dehydrogenase | H2O + L-Lactaldehyde + Nicotinamide adenine dinucleotide -> 2 H+ + L-Lactate + Nicotinamide adenine dinucleotide - reduced | cytosol | 1.2.1.22 | SEED_fig_6666666_336698_peg_3536 or SEED_fig_6666666_336698_peg_437 | -
Lacaldehyde reductase (S-propane-1,2-diol forming) | H+ + L-Lactaldehyde + Nicotinamide adenine dinucleotide - reduced <-> (S)-Propane-1,2-diol + Nicotinamide adenine dinucleotide | cytosol | 1.1.1.77 | SEED_fig_6666666_336698_peg_2443 or SEED_fig_6666666_336698_peg_265 | -
Methylmalonyl-CoA decarboxylase | H+ + (S)-Methylmalonyl-CoA -> CO2 + Propanoyl-CoA | cytosol | 4.1.1.9 | - | -
D-mannonate hydrolyase | D-Mannonate -> 2-Dehydro-3-deoxy-D-gluconate + H2O | cytosol | 4.2.1.8 | - | -
2-dehydro-3-deoxygluconokinase | 2-Dehydro-3-deoxy-D-gluconate + ATP -> 2-Dehydro-3-deoxy-D-gluconate 6-phosphate + ADP + H+ | cytosol | 2.7.1.45 | SEED_fig_6666666_336698_peg_2221 | -
Phenylacetate-CoA ligase | ATP + Coenzyme A + Phenylacetic acid -> AMP + Phenylacetyl-CoA + Diphosphate | cytosol | 6.2.1.30 | - | -
Ring 1,2-phenylacetyl-CoA epoxidase (NADPH) | H+ + Nicotinamide adenine dinucleotide phosphate - reduced + O2 + Phenylacetyl-CoA -> H2O + Nicotinamide adenine dinucleotide phosphate + Ring 1,2-epoxyphenylacetyl-CoA | cytosol | - | - | -
Ring 1,2-epoxyphenylacetyl-CoA isomerase (oxepin-CoA forming) | Ring 1,2-epoxyphenylacetyl-CoA <-> 2-oxepin-2(3H)-ylideneacetyl-CoA | cytosol | - | SEED_fig_6666666_336698_peg_1952 | -
Oxepin-CoA hydrolase/ 3-oxo-5,6-dehydrosuberyl-CoA semialdehyde dehydrogenase (NADP+) | 2-oxepin-2(3H)-ylideneacetyl-CoA + 2 H2O + Nicotinamide adenine dinucleotide phosphate -> 3-oxo-5,6-dehydrosuberyl-CoA + 2 H+ + Nicotinamide adenine dinucleotide phosphate - reduced | cytosol | - | SEED_fig_6666666_336698_peg_3405 | -
3-oxo-5,6-dehydrosuberyl-CoA thiolase | 3-oxo-5,6-dehydrosuberyl-CoA + Coenzyme A -> 2,3-dehydroadipyl-CoA + Acetyl-CoA | cytosol | 2.3.1.223 | SEED_fig_6666666_336698_peg_1952 | -
2,3-dehydroadipyl-CoA hydratase | 2,3-dehydroadipyl-CoA + H2O <-> (3S)-3-Hydroxyadipyl-CoA | cytosol | 4.2.1.17 | SEED_fig_6666666_336698_peg_1368 or SEED_fig_6666666_336698_peg_1516 | -
3-hydroxyadipyl-CoA dehydrogenase (NAD+) | (3S)-3-Hydroxyadipyl-CoA + Nicotinamide adenine dinucleotide <-> H+ + Nicotinamide adenine dinucleotide - reduced + 3-Oxoadipyl-CoA | cytosol | 1.1.1.35 | - | -
Acetyl-CoA:hexanoate-CoA transferase | Acetyl-CoA + Hexanoate (n-C6:0) -> Acetate + Hexanoyl-CoA (n-C6:0CoA) | cytosol | 2.8.3.8 | SEED_fig_6666666_336698_peg_2554 | -
Phosphoglycolate phosphatase | 2-Phosphoglycolate + H2O -> Glycolate + Phosphate | cytosol | 3.1.3.18 | SEED_fig_6666666_336698_peg_367 or SEED_fig_6666666_336698_peg_407 | -
Sucrose hydrolyzing enzyme | H2O + Sucrose -> D-Fructose + D-Glucose | cytosol | 3.2.1.48 | SEED_fig_6666666_336698_peg_3737 | -
Hexokinase (D-fructose:ATP) | ATP + D-Fructose -> ADP + D-Fructose 6-phosphate + H+ | cytosol | 2.7.1.4 | SEED_fig_6666666_336698_peg_86 | -
Taurine dioxygenase | 2-Oxoglutarate + O2 + Taurine -> Aminoacetaldehyde + CO2 + H+ + Sulfite + Succinate | cytosol | 1.14.11.17 | - | -
Trehalose-6-phosphate hydrolase | H2O + Alpha,alpha'-Trehalose 6-phosphate -> D-Glucose 6-phosphate + D-Glucose | cytosol | 3.2.1.93 | SEED_fig_6666666_336698_peg_3737 | -
Uridine hydrolase | H2O + Uridine -> D-Ribose + Uracil | cytosol | 3.2.2.3 | SEED_fig_6666666_336698_peg_514 | -